Metabolic pathways - Peromyscus maniculatus bairdii (prairie deer mouse) (part 8 of 12)
KEGG pathway pmav01100
Organism: Peromyscus maniculatus bairdii (prairie deer mouse) (Eukaryotes > Animals > Mammals > Rodents)
Projected from a reference pathway through KEGG orthologs, so not all of it need apply to this organism.
Only part of this genome's gene assignments is listed here.

[Further reactions]
* Hydrogen sulfide <=> S-Sulfanylglutathione. Hydrogen sulfide + Glutathione + Quinone <=> S-Sulfanylglutathione + Hydroquinone (R11929, EC 1.8.5.8). Catalysed by eukaryotic sulfide quinone oxidoreductase: Sqor (102920226).
* S-Sulfanylglutathione <=> Sulfite. S-Sulfanylglutathione + Oxygen + H2O <=> Glutathione + Sulfite (R08678, EC 1.13.11.18). Catalysed by sulfur dioxygenase: Ethe1 (102927681).
* Cob(I)yrinate a,c diamide <=> Adenosyl cobyrinate a,c diamide. Cob(I)yrinate a,c diamide + ATP <=> Adenosyl cobyrinate a,c diamide + Triphosphate (R05220, EC 2.5.1.17). Catalysed by cob(I)alamin adenosyltransferase: Mmab.
* 1-(5'-Phosphoribosyl)-5-amino-4-imidazolecarboxamide <=> 5-Amino-4-imidazolecarboxyamide. 1-(5'-Phosphoribosyl)-5-amino-4-imidazolecarboxamide + Diphosphate <=> 5-Amino-4-imidazolecarboxyamide + 5-Phospho-alpha-D-ribose 1-diphosphate (R04378, EC 2.4.2.7). Catalysed by adenine phosphoribosyltransferase: Aprt.
* IMP <=> Hypoxanthine. IMP + Diphosphate <=> Hypoxanthine + 5-Phospho-alpha-D-ribose 1-diphosphate (R01132, EC 2.4.2.8). Catalysed by hypoxanthine phosphoribosyltransferase: Hprt1.
* IMP <=> GMP. IMP + Ammonia + NADP+ <=> GMP + NADPH + H+ (R01134, EC 1.7.1.7). Catalysed by GMP reductase: Gmpr (102906877), Gmpr2 (102913224).
* Dimethylallyl diphosphate <=> tRNA containing 6-isopentenyladenosine. Dimethylallyl diphosphate + tRNA adenine <=> Diphosphate + tRNA containing 6-isopentenyladenosine (R01122, EC 2.5.1.75). Catalysed by tRNA dimethylallyltransferase: Trit1 (102907775).
* 3-Methyl-2-oxobutanoic acid <=> [Dihydrolipoyllysine-residue (2-methylpropanoyl)transferase] S-(2-methylpropanoyl)dihydrolipoyllysine. 3-Methyl-2-oxobutanoic acid + Enzyme N6-(lipoyl)lysine <=> [Dihydrolipoyllysine-residue (2-methylpropanoyl)transferase] S-(2-methylpropanoyl)dihydrolipoyllysine + CO2 (R01701, EC 1.2.4.4). Catalysed by 2-oxoisovalerate dehydrogenase E1 component subunit alpha: Bckdha; 2-oxoisovalerate dehydrogenase E1 component subunit beta: Bckdhb.
* 2-Oxobutanoate <=> 2-(alpha-Hydroxypropyl)thiamine diphosphate. 2-Oxobutanoate + Thiamin diphosphate <=> 2-(alpha-Hydroxypropyl)thiamine diphosphate + CO2 (R10996, EC 1.2.4.4). Catalysed by 2-oxoisovalerate dehydrogenase E1 component subunit alpha: Bckdha; 2-oxoisovalerate dehydrogenase E1 component subunit beta: Bckdhb.
* 2-(alpha-Hydroxypropyl)thiamine diphosphate <=> Enzyme N6-(S-propyldihydrolipoyl)lysine. 2-(alpha-Hydroxypropyl)thiamine diphosphate + Enzyme N6-(lipoyl)lysine <=> Enzyme N6-(S-propyldihydrolipoyl)lysine + Thiamin diphosphate (R10997, EC 1.2.4.4). Catalysed by 2-oxoisovalerate dehydrogenase E1 component subunit alpha: Bckdha; 2-oxoisovalerate dehydrogenase E1 component subunit beta: Bckdhb.
* (S)-3-Methyl-2-oxopentanoic acid <=> [Dihydrolipoyllysine-residue (2-methylpropanoyl)transferase] S-(2-methylbutanoyl)dihydrolipoyllysine. (S)-3-Methyl-2-oxopentanoic acid + Enzyme N6-(lipoyl)lysine <=> [Dihydrolipoyllysine-residue (2-methylpropanoyl)transferase] S-(2-methylbutanoyl)dihydrolipoyllysine + CO2 (R04225, EC 1.2.4.4). Catalysed by 2-oxoisovalerate dehydrogenase E1 component subunit alpha: Bckdha; 2-oxoisovalerate dehydrogenase E1 component subunit beta: Bckdhb.
* (S)-2-Methylbutanoyl-CoA <=> [Dihydrolipoyllysine-residue (2-methylpropanoyl)transferase] S-(2-methylbutanoyl)dihydrolipoyllysine. (S)-2-Methylbutanoyl-CoA + Enzyme N6-(dihydrolipoyl)lysine <=> CoA + [Dihydrolipoyllysine-residue (2-methylpropanoyl)transferase] S-(2-methylbutanoyl)dihydrolipoyllysine (R03174, EC 2.3.1.168). Catalysed by 2-oxoisovalerate dehydrogenase E2 component (dihydrolipoyl transacylase): Dbt.
* D-Fructose <=> D-Fructose 6-phosphate. ATP + D-Fructose <=> ADP + D-Fructose 6-phosphate (R00760, EC 2.7.1.1). Catalysed by hexokinase: Hk2, Hk3, Hk1, Hkdc1.
* D-Fructose <=> D-Fructose 1-phosphate. ATP + D-Fructose <=> ADP + D-Fructose 1-phosphate (R00866, EC 2.7.1.3). Catalysed by ketohexokinase: Khk (102927898).
* D-Fructose 1-phosphate <=> Glycerone phosphate. D-Fructose 1-phosphate <=> Glycerone phosphate + D-Glyceraldehyde (R02568, EC 4.1.2.13). Catalysed by fructose-bisphosphate aldolase, class I: Aldoc, Aldob, Aldoa.
* alpha-D-Glucose <=> beta-D-Glucose (R01602, EC 5.1.3.3). Catalysed by aldose 1-epimerase: Galm.
* beta-D-Glucose <=> beta-D-Glucose 6-phosphate. ATP + beta-D-Glucose <=> ADP + beta-D-Glucose 6-phosphate (R01600, EC 2.7.1.1, 2.7.1.2). Catalysed by hexokinase: Hk2, Hk3, Hk1, Hkdc1; glucokinase: Gck.
* beta-D-Glucose <=> beta-D-Glucose 6-phosphate. beta-D-Glucose + ADP <=> beta-D-Glucose 6-phosphate + AMP (R09086, EC 2.7.1.147). Catalysed by ADP-dependent glucokinase: Adpgk.
* alpha-D-Glucose <=> Dextrin. Dextrin + H2O <=> D-Glucose + Dextrin (R01791, EC 3.2.1.10, 3.2.1.3). Catalysed by sucrase-isomaltase: Si (102926678); maltase-glucoamylase: 102915457.
* alpha-D-Glucose 6-phosphate <=> alpha-D-Glucose. alpha-D-Glucose 6-phosphate + H2O <=> alpha-D-Glucose + Orthophosphate (R01788, EC 3.1.3.9). Catalysed by glucose-6-phosphatase: G6pc1 (102911647), G6pc2 (102920278), G6pc3 (102928061).
* (Man)1 (Ser/Thr)1 <=> (GlcNAc)1 (Man)1 (Ser/Thr)1. UDP-N-acetyl-D-glucosamine + G13027 <=> UDP + G13026 (R07619, EC 2.4.1.-). Catalysed by beta-1,2-N-acetylglucosaminyltransferase: Pomgnt1 (102927351).
* (GlcNAc)1 (Man)1 (Ser/Thr)1 <=> (GlcNAc)2 (Man)1 (Ser/Thr)1. UDP-N-acetyl-D-glucosamine + G13026 <=> UDP + G13028 (R07621, EC 2.4.1.-). Catalysed by mannosyl alpha-1,6-glycoprotein beta-1,6-N-acetyl-glucosaminyltransferase, isozyme B: Mgat5b.
* CTP <=> CMP. CTP + H2O <=> CMP + Diphosphate (R00515, EC 3.6.1.9). Catalysed by ectonucleotide pyrophosphatase/phosphodiesterase family member 1/3: Enpp1, Enpp3.
* CMP <=> Cytidine. CMP + H2O <=> Cytidine + Orthophosphate (R00511, EC 3.1.3.5). Catalysed by 5'-nucleotidase: Nt5c, Nt5c1a, Nt5c1b, Nt5c2, Nt5m, 102924138; 5'-nucleotidase: Nt5e.
* Cytidine <=> Uridine. Cytidine + H2O <=> Uridine + Ammonia (R01878, EC 3.5.4.5). Catalysed by cytidine deaminase: Cda (102905275).
* Malonate <=> Malonyl-CoA. ATP + Malonate + CoA <=> AMP + Diphosphate + Malonyl-CoA (R12300, EC 6.2.1.76, 6.2.1.-). Catalysed by malonyl-CoA/methylmalonyl-CoA synthetase: Acsf3.
* CMP <=> Cytidine. ATP + Cytidine <=> ADP + CMP (R00513, EC 2.7.1.48). Catalysed by uridine kinase: Uck2 (102913718), Uckl1 (102919762), Uck1 (102927535).
* CMP <=> Cytidine. UTP + Cytidine <=> UDP + CMP (R00516). Catalysed by uridine kinase: Uck2, Uckl1, Uck1.
* CMP <=> Cytidine. GTP + Cytidine <=> GDP + CMP (R00517, EC 2.7.1.48). Catalysed by uridine kinase: Uck2, Uckl1, Uck1.
* CMP <=> Cytidine. dATP + Cytidine <=> dADP + CMP (R01548). Catalysed by uridine kinase: Uck2, Uckl1, Uck1.
* CMP <=> Cytidine. dGTP + Cytidine <=> dGDP + CMP (R02091). Catalysed by uridine kinase: Uck2, Uckl1, Uck1.
* CMP <=> Cytidine. dCTP + Cytidine <=> dCDP + CMP (R02371). Catalysed by uridine kinase: Uck2, Uckl1, Uck1.
* CMP <=> Cytidine. dUTP + Cytidine <=> dUDP + CMP (R02372). Catalysed by uridine kinase: Uck2, Uckl1, Uck1.
* CTP <=> CDP. CTP + H2O <=> CDP + Orthophosphate (R00569, EC 3.6.1.5). Catalysed by apyrase: Entpd8, Entpd3.
* CDP <=> CMP. ATP + CMP <=> ADP + CDP (R00512, EC 2.7.4.14). Catalysed by UMP-CMP kinase: Cmpk1.
* CDP <=> CMP. CDP + H2O <=> CMP + Orthophosphate (R00514, EC 3.6.1.5). Catalysed by apyrase: Entpd8, Entpd3.
* dCTP <=> dCMP. dCTP + H2O <=> dCMP + Diphosphate (R01668, EC 3.6.1.12). Catalysed by dCTP diphosphatase: Dctpp1 (102911273).
* UTP <=> UDP. UTP + H2O <=> UDP + Orthophosphate (R00159, EC 3.6.1.5). Catalysed by apyrase: Entpd8, Entpd3.
* dUDP <=> dUMP. ATP + dUMP <=> ADP + dUDP (R02098, EC 2.7.4.9). Catalysed by dTMP kinase: Dtymk.
* dUMP <=> dCMP. dCMP + H2O <=> dUMP + Ammonia (R01663, EC 3.5.4.12). Catalysed by dCMP deaminase: Dctd (102914784).
* L-Lysine + Biotin <=> Biocytin. Biocytin + H2O <=> Biotin + L-Lysine (R01077, EC 3.5.1.12). Catalysed by biotinidase: Btd (102912855).
* D-Proline <=> 1-Pyrroline-2-carboxylate. D-Proline + Oxygen <=> 1-Pyrroline-2-carboxylate + Hydrogen peroxide (R02894, EC 1.4.3.3). Catalysed by D-amino-acid oxidase: Dao.
* Cadaverine <=> 5-Aminopentanal. Cadaverine + H2O + Oxygen <=> 5-Aminopentanal + Ammonia + Hydrogen peroxide (R06740, EC 1.4.3.21). Catalysed by primary-amine oxidase: Aoc2 (102910821), Aoc3 (102911346).
* (S)-2,3,4,5-Tetrahydropyridine-2-carboxylate <=> L-Pipecolate. L-Pipecolate + Oxygen <=> (S)-2,3,4,5-Tetrahydropyridine-2-carboxylate + Hydrogen peroxide (R02204, EC 1.5.3.7). Catalysed by sarcosine oxidase / L-pipecolate oxidase: Pipox.
* L-Serine <=> D-Serine (R00589, EC 5.1.1.18). Catalysed by serine racemase: Srr (102903188).
* L-Serine <=> Dehydroalanine. L-Serine <=> Dehydroalanine + H2O (R00590, EC 4.3.1.17). Catalysed by L-serine/L-threonine ammonia-lyase: Sds, Sdsl.
* L-Serine <=> L-Cysteine. L-Serine + Hydrogen sulfide <=> L-Cysteine + H2O (R00891, EC 4.2.1.22). Catalysed by cystathionine beta-synthase: Cbs.
* L-Serine <=> 5,10-Methylenetetrahydromethanopterin. L-Serine + 5,6,7,8-Tetrahydromethanopterin <=> 5,10-Methylenetetrahydromethanopterin + Glycine + H2O (R09099, EC 2.1.2.1). Catalysed by glycine hydroxymethyltransferase: Shmt1, Shmt2.
* N-Acetyl-D-glucosamine <=> N-Acetyl-D-mannosamine (R01207, EC 5.1.3.8). Catalysed by N-acylglucosamine 2-epimerase: Renbp (102911645).
* Chitobiose <=> N-Acetyl-D-glucosamine. Chitobiose + H2O <=> 2 N-Acetyl-D-glucosamine (R00022, EC 3.2.1.52). Catalysed by hexosaminidase: Hexa.
* Uroporphyrinogen I <=> Coproporphyrinogen I. Uroporphyrinogen I <=> Coproporphyrinogen I + 4 CO2 (R04972, EC 4.1.1.37). Catalysed by uroporphyrinogen decarboxylase: Urod.
* Heme <=> Biliverdin. Heme + 3 [Reduced NADPH---hemoprotein reductase] + 3 Oxygen <=> Biliverdin + CO + Fe2+ + 3 [Oxidized NADPH---hemoprotein reductase] + 3 H2O (R00311, EC 1.14.14.18). Catalysed by heme oxygenase 1: Hmox1 (102918646).
* Heme <=> Cytochrome c. Cytochrome c <=> Apocytochrome c + Heme (R02480, EC 4.4.1.17). Catalysed by cytochrome c heme-lyase: Hccs (102926885).
* Heme <=> Heme O. Heme + H2O + trans,trans-Farnesyl diphosphate <=> Heme O + Diphosphate (R07411, EC 2.5.1.141). Catalysed by heme o synthase: Cox10 (102919236).
* L-Proline <=> Hydroxyproline. L-Proline + 2-Oxoglutarate + Oxygen <=> Hydroxyproline + Succinate + CO2 (R01252, EC 1.14.11.2). Catalysed by prolyl 4-hydroxylase: P4ha3 (102908667), P4ha1 (102916071), P4ha2 (102924654).
* Hydroxyproline <=> L-1-Pyrroline-3-hydroxy-5-carboxylate. Hydroxyproline + NAD+ <=> L-1-Pyrroline-3-hydroxy-5-carboxylate + NADH + H+ (R03291, EC 1.5.1.2). Catalysed by pyrroline-5-carboxylate reductase: Pycr3, Pycr2, Pycr1.
* Hydroxyproline <=> L-1-Pyrroline-3-hydroxy-5-carboxylate. Hydroxyproline + NADP+ <=> L-1-Pyrroline-3-hydroxy-5-carboxylate + NADPH + H+ (R03293, EC 1.5.1.2). Catalysed by pyrroline-5-carboxylate reductase: Pycr3, Pycr2, Pycr1.
* Hydroxyproline <=> L-1-Pyrroline-3-hydroxy-5-carboxylate. Hydroxyproline + Quinone <=> L-1-Pyrroline-3-hydroxy-5-carboxylate + Hydroquinone (R03295, EC 1.5.5.3). Catalysed by hydroxyproline dehydrogenase: Prodh2 (102917960).
* alpha-D-Ribose 1-phosphate <=> D-Ribose 5-phosphate (R01057, EC 5.4.2.2, 5.4.2.7). Catalysed by phosphoglucomutase: Pgm1; phosphoglucomutase / phosphopentomutase: Pgm2.
* UMP <=> UTP. UTP + H2O <=> UMP + Diphosphate (R00662, EC 3.6.1.9). Catalysed by ectonucleotide pyrophosphatase/phosphodiesterase family member 1/3: Enpp1, Enpp3.
* UMP <=> Uridine. UMP + H2O <=> Uridine + Orthophosphate (R00963, EC 3.1.3.5). Catalysed by 5'-nucleotidase: Nt5c, Nt5c1a, Nt5c1b, Nt5c2, Nt5m, 102924138; 5'-nucleotidase: Nt5e.
* UMP <=> Uridine. UTP + Uridine <=> UDP + UMP (R00967). Catalysed by uridine kinase: Uck2, Uckl1, Uck1.
* UMP <=> Uridine. GTP + Uridine <=> GDP + UMP (R00968, EC 2.7.1.48). Catalysed by uridine kinase: Uck2, Uckl1, Uck1.
* UMP <=> Uridine. ITP + Uridine <=> IDP + UMP (R00970). Catalysed by uridine kinase: Uck2, Uckl1, Uck1.
* UMP <=> Uridine. dGTP + Uridine <=> dGDP + UMP (R01880). Catalysed by uridine kinase: Uck2, Uckl1, Uck1.
* UMP <=> Uridine. dTTP + Uridine <=> dTDP + UMP (R02097). Catalysed by uridine kinase: Uck2, Uckl1, Uck1.
* UMP <=> Uridine. dCTP + Uridine <=> dCDP + UMP (R02327). Catalysed by uridine kinase: Uck2, Uckl1, Uck1.
* UMP <=> Uridine. dUTP + Uridine <=> dUDP + UMP (R02332). Catalysed by uridine kinase: Uck2, Uckl1, Uck1.
* Riboflavin <=> FMN. FMN + H2O <=> Riboflavin + Orthophosphate (R00548, EC 3.1.3.2). Catalysed by tartrate-resistant acid phosphatase type 5: Acp5 (102914751).
* FAD <=> FMN. FAD + H2O <=> AMP + FMN (R00160, EC 3.6.1.9). Catalysed by ectonucleotide pyrophosphatase/phosphodiesterase family member 1/3: Enpp1, Enpp3.
* Thiamin diphosphate <=> Thiamin monophosphate. Thiamin diphosphate + H2O <=> Thiamin monophosphate + Orthophosphate (R00615, EC 3.6.1.15). Catalysed by nucleoside-triphosphatase: Ntpcr.
* Thiamin diphosphate <=> Thiamin triphosphate. Thiamin triphosphate + H2O <=> Thiamin diphosphate + Orthophosphate (R00618, EC 3.6.1.28). Catalysed by thiamine-triphosphatase: Thtpa (102928954).
* 1-Phosphatidyl-D-myo-inositol <=> Inositol 1-phosphate. 1-Phosphatidyl-D-myo-inositol + H2O <=> Inositol 1-phosphate + 1,2-Diacyl-sn-glycerol (R03332, EC 3.1.4.11). Catalysed by phosphatidylinositol phospholipase C, gamma-1: Plcg1; phosphatidylinositol phospholipase C, delta: Plcd4, Plcd3, Plcd1; phosphatidylinositol phospholipase C, beta: Plcb3, Plcb2, Plcb4, Plcb1; phosphatidylinositol phospholipase C, gamma-2: Plcg2; phosphatidylinositol phospholipase C, epsilon: Plce1; phosphatidylinositol phospholipase C, eta: Plch2, Plch1.
* Inositol 1-phosphate <=> myo-Inositol. Inositol 1-phosphate + H2O <=> myo-Inositol + Orthophosphate (R01185, EC 3.1.3.25). Catalysed by myo-inositol-1(or 4)-monophosphatase: Impa2, Impa1.
* myo-Inositol + CDP-diacylglycerol <=> 1-Phosphatidyl-D-myo-inositol. CDP-diacylglycerol + myo-Inositol <=> CMP + 1-Phosphatidyl-D-myo-inositol (R01802, EC 2.7.8.11). Catalysed by CDP-diacylglycerol--inositol 3-phosphatidyltransferase: Cdipt (102916181).
* 1-Phosphatidyl-D-myo-inositol <=> 1-Phosphatidyl-1D-myo-inositol 3-phosphate. ATP + 1-Phosphatidyl-D-myo-inositol <=> ADP + 1-Phosphatidyl-1D-myo-inositol 3-phosphate (R03362, EC 2.7.1.137, 2.7.1.154). Catalysed by phosphatidylinositol 3-kinase: Pik3c3 (102906453); phosphatidylinositol-4-phosphate 3-kinase: Pik3c2g (102913584), Pik3c2b (102922212), Pik3c2a (102923768).
* 1-Phosphatidyl-D-myo-inositol <=> 1-Phosphatidyl-1D-myo-inositol 3-phosphate. 1-Phosphatidyl-1D-myo-inositol 3-phosphate + H2O <=> 1-Phosphatidyl-D-myo-inositol + Orthophosphate (R03363, EC 3.1.3.64, 3.1.3.67). Catalysed by myotubularin: Mtm1 (102922326); phosphatidylinositol-3,4,5-trisphosphate 3-phosphatase and dual-specificity protein phosphatase PTEN: Pten (102922854).
* 1-Phosphatidyl-D-myo-inositol <=> 1-Phosphatidyl-1D-myo-inositol 4-phosphate. 1-Phosphatidyl-1D-myo-inositol 4-phosphate + H2O <=> 1-Phosphatidyl-D-myo-inositol + Orthophosphate (R11680, EC 3.1.3.-). Catalysed by phosphatidylinositol 4-phosphatase: Sacm1l (102925830); phosphatidylinositol 4-phosphatase: Inpp5f (102919571).
* 1-Phosphatidyl-1D-myo-inositol 4-phosphate <=> 1-Phosphatidyl-D-myo-inositol 4,5-bisphosphate. 1-Phosphatidyl-D-myo-inositol 4,5-bisphosphate + H2O <=> 1-Phosphatidyl-1D-myo-inositol 4-phosphate + Orthophosphate (R04404, EC 3.1.3.36). Catalysed by inositol polyphosphate 5-phosphatase INPP5B/F: Ocrl (102902770), Inpp5b (102918680); inositol polyphosphate 5-phosphatase INPP5E: Inpp5e (102911817); synaptojanin: Synj1 (102903119), Synj2 (102917325).
* 1-Phosphatidyl-1D-myo-inositol 4-phosphate <=> 1-Phosphatidyl-1D-myo-inositol 3,4-bisphosphate. ATP + 1-Phosphatidyl-1D-myo-inositol 4-phosphate <=> ADP + 1-Phosphatidyl-1D-myo-inositol 3,4-bisphosphate (R05795, EC 2.7.1.154). Catalysed by phosphatidylinositol-4-phosphate 3-kinase: Pik3c2g, Pik3c2b, Pik3c2a.
* 1-Phosphatidyl-1D-myo-inositol 3,4-bisphosphate <=> 1-Phosphatidyl-1D-myo-inositol 3-phosphate. 1-Phosphatidyl-1D-myo-inositol 3,4-bisphosphate + H2O <=> 1-Phosphatidyl-1D-myo-inositol 3-phosphate + Orthophosphate (R07299, EC 3.1.3.66). Catalysed by inositol polyphosphate-4-phosphatase: Inpp4b, Inpp4a.
* (GlcN)1 (Ino(acyl)-P)1 (Man)3 (EtN)1 (P)1 <=> (GlcN)1 (Ino(acyl)-P)1 (Man)4 (EtN)1 (P)1. Dolichyl phosphate D-mannose + G00149 <=> Dolichyl phosphate + G00140 (R07129, EC 2.4.1.-). Catalysed by GPI mannosyltransferase 4: Pigz (143268106).
* (GlcN)1 (Ino(acyl)-P)1 (Man)4 (EtN)1 (P)1 <=> (GlcN)1 (Ino(acyl)-P)1 (Man)4 (EtN)2 (P)2. Phosphatidylethanolamine + G00140 <=> 1,2-Diacyl-sn-glycerol + G00141 (R05923, EC 2.7.-.-). Catalysed by GPI ethanolamine phosphate transferase 2/3 subunit F: Pigf.
* (GlcN)1 (Ino(acyl)-P)1 (Man)4 (EtN)2 (P)2 <=> (GlcN)1 (Ino(acyl)-P)1 (Man)4 (EtN)3 (P)3. Phosphatidylethanolamine + G00141 <=> 1,2-Diacyl-sn-glycerol + G00151 (R05924, EC 2.7.-.-). Catalysed by GPI ethanolamine phosphate transferase 2/3 subunit F: Pigf; ethanolamine phosphate transferase 2 subunit G: Pigg.
* Menaquinone <=> Menaquinol. Menaquinone + H+ + NADH <=> Menaquinol + NAD+ (R02964, EC 1.6.5.2). Catalysed by NAD(P)H dehydrogenase (quinone): Nqo1 (102914606).
* 2-Polyprenyl-6-methoxy-1,4-benzoquinone <=> 2-Polyprenyl-3-methyl-6-methoxy-1,4-benzoquinone. 2-Polyprenyl-6-methoxy-1,4-benzoquinone + S-Adenosyl-L-methionine <=> 2-Polyprenyl-3-methyl-6-methoxy-1,4-benzoquinone + S-Adenosyl-L-homocysteine (R08774). Catalysed by 2-methoxy-6-polyprenyl-1,4-benzoquinol methylase: Coq5.
* L-Homocysteine <=> L-Methionine. S-Methyl-L-methionine + L-Homocysteine <=> 2 L-Methionine (R11063, EC 2.1.1.10). Catalysed by homocysteine S-methyltransferase: 102916093.
* UDP-glucose <=> D-Glucose 1-phosphate. UDP-glucose + H2O <=> UMP + D-Glucose 1-phosphate (R00287, EC 3.6.1.9). Catalysed by ectonucleotide pyrophosphatase/phosphodiesterase family member 1/3: Enpp1, Enpp3.
* Sucrose <=> D-Glucose + D-Fructose. Sucrose + H2O <=> D-Fructose + D-Glucose (R00801, EC 3.2.1.10, 3.2.1.20, 3.2.1.48). Catalysed by sucrase-isomaltase: Si; maltase-glucoamylase: 102915457; lysosomal alpha-glucosidase: Gaa (102912389); neutral alpha-glucosidase C: Ganc (102929007).
* D-Glucose 1-phosphate <=> alpha-D-Glucose 1,6-bisphosphate. 3-Phospho-D-glyceroyl phosphate + D-Glucose 1-phosphate <=> 3-Phospho-D-glycerate + alpha-D-Glucose 1,6-bisphosphate (R01660, EC 2.7.1.106). Catalysed by glucose-1,6-bisphosphate synthase: Pgm2l1 (102924960).
* alpha,alpha-Trehalose <=> D-Glucose. alpha,alpha-Trehalose + H2O <=> 2 D-Glucose (R00010, EC 3.2.1.28). Catalysed by alpha,alpha-trehalase: Treh (102912196).
* Cellobiose <=> D-Glucose. Cellobiose + H2O <=> 2 D-Glucose (R00306, EC 3.2.1.21). Catalysed by beta-glucosidase: 102928098.
* Cellodextrin <=> Cellobiose. Cellodextrin + (n-2) H2O <=> (n-2) D-Glucose + Cellobiose (R02887, EC 3.2.1.21). Catalysed by beta-glucosidase: 102928098.
* beta-D-Glucoside <=> D-Glucose. beta-D-Glucoside + H2O <=> D-Glucose + ROH (R03527, EC 3.2.1.21). Catalysed by beta-glucosidase: 102928098.
* D-Glucuronolactone <=> D-Glucarate. D-Glucuronolactone + NAD+ + 2 H2O <=> D-Glucarate + NADH + H+ (R02957, EC 1.2.1.3). Catalysed by aldehyde dehydrogenase (NAD+): Aldh3a2, Aldh2, Aldh1b1; aldehyde dehydrogenase family 9 member A1: Aldh9a1; aldehyde dehydrogenase family 7 member A1: Aldh7a1.
* L-Arabitol <=> L-Arabinose. L-Arabitol + NAD+ <=> L-Arabinose + NADH + H+ (R01758, EC 1.1.1.21). Catalysed by aldehyde reductase: 102913851.
* L-Arabitol <=> L-Arabinose. L-Arabitol + NADP+ <=> L-Arabinose + NADPH + H+ (R01759, EC 1.1.1.21). Catalysed by aldehyde reductase: 102913851.
* (GlcNAc)3 (Man)3 (Asn)1 <=> (GlcNAc)3 (LFuc)1 (Man)3 (Asn)1. GDP-L-fucose + G00014 <=> GDP + G10770 (R09319, EC 2.4.1.68). Catalysed by glycoprotein 6-alpha-L-fucosyltransferase: Fut8.
* (Gal)1 (GlcNAc)3 (LFuc)1 (Man)3 (Asn)1 <=> (Gal)1 (GlcNAc)2 (LFuc)1 (Man)3 (Asn)1. G13057 + H2O <=> N-Acetyl-D-glucosamine + G13058 (R09323, EC 3.2.1.52). Catalysed by hexosaminidase: Hexd (102905080).
* Indole-3-acetaldehyde <=> Indole-3-acetate. Indole-3-acetaldehyde + NAD+ + H2O <=> Indole-3-acetate + NADH + H+ (R02678, EC 1.2.1.3). Catalysed by aldehyde dehydrogenase (NAD+): Aldh3a2, Aldh2, Aldh1b1; aldehyde dehydrogenase family 9 member A1: Aldh9a1; aldehyde dehydrogenase family 7 member A1: Aldh7a1.
* L-Tryptophan <=> Indolepyruvate. L-Tryptophan + H2O + Oxygen <=> Indolepyruvate + Ammonia + Hydrogen peroxide (R00677, EC 1.4.3.2). Catalysed by L-amino-acid oxidase: 102925807.
* L-Formylkynurenine <=> Formylanthranilate. L-Formylkynurenine + H2O <=> Formylanthranilate + L-Alanine (R03936, EC 3.7.1.3). Catalysed by kynureninase: Kynu.
* Anthranilate <=> L-Kynurenine. L-Kynurenine + H2O <=> Anthranilate + L-Alanine (R00987, EC 3.7.1.3). Catalysed by kynureninase: Kynu.
* L-Kynurenine <=> 4-(2-Aminophenyl)-2,4-dioxobutanoate. L-Kynurenine + 2-Oxoglutarate <=> 4-(2-Aminophenyl)-2,4-dioxobutanoate + L-Glutamate (R01956, EC 2.6.1.7). Catalysed by kynurenine---oxoglutarate transaminase / cysteine-S-conjugate beta-lyase / glutamine---phenylpyruvate transaminase: Kyat3, Kyat1; kynurenine/2-aminoadipate aminotransferase: Aadat.
* 3-Hydroxyanthranilate <=> Cinnavalininate. 2 3-Hydroxyanthranilate + 4 Oxygen <=> Cinnavalininate + 2 Superoxide + 2 Hydrogen peroxide + 2 H+ (R02670, EC 1.11.1.6). Catalysed by catalase: Cat.
* Nicotinate D-ribonucleotide <=> Nicotinate. Nicotinate D-ribonucleotide + Diphosphate + ADP + Orthophosphate <=> Nicotinate + 5-Phospho-alpha-D-ribose 1-diphosphate + ATP + H2O + H+ (R01724, EC 6.3.4.21). Catalysed by nicotinate phosphoribosyltransferase: Naprt (102928542).
* Nicotinamide <=> 1-Methylnicotinamide. S-Adenosyl-L-methionine + Nicotinamide + H+ <=> S-Adenosyl-L-homocysteine + 1-Methylnicotinamide (R01269, EC 2.1.1.1). Catalysed by nicotinamide N-methyltransferase: Nnmt (102912675).
* Nicotinate D-ribonucleotide <=> Deamino-NAD+. Deamino-NAD+ + H2O <=> AMP + Nicotinate D-ribonucleotide (R03004, EC 3.6.1.22, 3.6.1.9). Catalysed by ectonucleotide pyrophosphatase/phosphodiesterase family member 1/3: Enpp1, Enpp3; NAD+ diphosphatase: Nudt13 (102911828), Nudt12 (102927440).
* Nicotinate D-ribonucleotide <=> Nicotinate D-ribonucleoside. Nicotinate D-ribonucleotide + H2O <=> Nicotinate D-ribonucleoside + Orthophosphate (R03346, EC 3.1.3.5). Catalysed by 5'-nucleotidase: Nt5c, Nt5c1a, Nt5c1b, Nt5c2, Nt5m, 102924138; 5'-nucleotidase: Nt5e.
* Nicotinate D-ribonucleotide <=> Nicotinate D-ribonucleoside. Nicotinate D-ribonucleotide + ADP <=> Nicotinate D-ribonucleoside + ATP (R03347, EC 2.7.1.173). Catalysed by nicotinamide/nicotinate riboside kinase: Nmrk2 (102918163), Nmrk1 (102924657).
* NAD+ <=> Nicotinamide. NAD+ + H2O <=> Nicotinamide + ADP-ribose (R00102, EC 3.2.2.6). Catalysed by ADP-ribosyl cyclase 1: 143267593; ADP-ribosyl cyclase 2: Bst1 (102927996).
* NAD+ <=> NADP+. ATP + NAD+ <=> ADP + NADP+ (R00104, EC 2.7.1.23). Catalysed by NAD+ kinase: Nadk2 (102907507), Nadk (102928976).
* NAD+ <=> Nicotinamide. NAD+ + Histone N6-acetyl-L-lysine + H2O <=> Nicotinamide + Histone-L-lysine + O-Acetyl-ADP-ribose + H+ (R10633, EC 2.3.1.286). Catalysed by NAD-dependent protein deacetylase sirtuin 1: Sirt1 (102911983); NAD-dependent protein deacetylase sirtuin 2: Sirt2 (102925178); NAD-dependent protein deacetylase sirtuin 3: Sirt3 (102925982); NAD-dependent protein deacetylase/lipoamidase sirtuin 4: Sirt4 (102914163); NAD-dependent protein deacetylase sirtuin 5: Sirt5 (102902854); NAD-dependent protein deacetylase sirtuin 6: Sirt6 (102909478); NAD-dependent protein deacetylase sirtuin 7: Sirt7 (102915292).
* NAD+ <=> Nicotinamide. NAD+ + Protein N6-acetyl-L-lysine + H2O <=> Nicotinamide + Protein lysine + O-Acetyl-ADP-ribose + H+ (R10634, EC 2.3.1.286). Catalysed by NAD-dependent protein deacetylase sirtuin 1: Sirt1; NAD-dependent protein deacetylase sirtuin 2: Sirt2; NAD-dependent protein deacetylase sirtuin 3: Sirt3; NAD-dependent protein deacetylase/lipoamidase sirtuin 4: Sirt4; NAD-dependent protein deacetylase sirtuin 5: Sirt5; NAD-dependent protein deacetylase sirtuin 6: Sirt6; NAD-dependent protein deacetylase sirtuin 7: Sirt7.
* NAD+ <=> NADP+. NADPH + NAD+ + H+ <=> NADP+ + NADH + H+ (R13176, EC 7.1.1.1). Catalysed by proton-translocating NAD(P)+ transhydrogenase: Nnt (102912809).
* dGDP <=> dGTP. dGTP + Pyruvate <=> dGDP + Phosphoenolpyruvate (R01858, EC 2.7.1.40). Catalysed by pyruvate kinase: Pkm; pyruvate kinase isozymes R/L: Pklr.
* dGDP <=> dGMP. ATP + dGMP <=> ADP + dGDP (R02090, EC 2.7.4.8). Catalysed by guanylate kinase: Guk1.
* dCDP <=> dCMP. ATP + dCMP <=> ADP + dCDP (R01665, EC 2.7.4.14). Catalysed by UMP-CMP kinase: Cmpk1.
* dCDP <=> dCMP. dCDP + H2O <=> dCMP + Orthophosphate (R01667, EC 3.6.1.12). Catalysed by dCTP diphosphatase: Dctpp1.
* Links Enzyme N6-(lipoyl)lysine + 4-Methyl-2-oxopentanoate and [Dihydrolipoyllysine-residue (2-methylpropanoyl)transferase] S-(3-methylbutanoyl)dihydrolipoyllysine. 4-Methyl-2-oxopentanoate + Enzyme N6-(lipoyl)lysine <=> [Dihydrolipoyllysine-residue (2-methylpropanoyl)transferase] S-(3-methylbutanoyl)dihydrolipoyllysine + CO2 (R01702, EC 1.2.4.4). Catalysed by 2-oxoisovalerate dehydrogenase E1 component subunit alpha: Bckdha; 2-oxoisovalerate dehydrogenase E1 component subunit beta: Bckdhb.
* L-Arginine <=> N(omega)-Hydroxyarginine. L-Arginine + Oxygen + NADPH + H+ <=> N(omega)-Hydroxyarginine + NADP+ + H2O (R00558, EC 1.14.13.39). Catalysed by nitric-oxide synthase, brain: Nos1 (102908502); nitric-oxide synthase, inducible: Nos2 (102910441); nitric-oxide synthase, endothelial: Nos3 (102924928).
* N(omega)-Hydroxyarginine <=> Nitric oxide. NADPH + 2 N(omega)-Hydroxyarginine + 2 Oxygen + H+ <=> NADP+ + 2 Nitric oxide + 2 L-Citrulline + 2 H2O (R00111, EC 1.14.13.39). Catalysed by nitric-oxide synthase, brain: Nos1; nitric-oxide synthase, inducible: Nos2; nitric-oxide synthase, endothelial: Nos3.
* 4-Guanidinobutanoate <=> 4-Aminobutanoate. L-Arginine + 4-Aminobutanoate <=> L-Ornithine + 4-Guanidinobutanoate (R01989, EC 2.1.4.1). Catalysed by glycine amidinotransferase: Gatm.
* 4-Aminobutanoate <=> Homocarnosine. ATP + L-Histidine + 4-Aminobutanoate <=> ADP + Orthophosphate + Homocarnosine (R01991, EC 6.3.2.11). Catalysed by carnosine synthase: Carns1.
* 4-Aminobutanoate <=> Homocarnosine. Homocarnosine + H2O <=> 4-Aminobutanoate + L-Histidine (R01992, EC 3.4.13.18, 3.4.13.20). Catalysed by beta-Ala-His dipeptidase: Cndp1; cytosolic nonspecific dipeptidase: Cndp2.
* 4-Guanidinobutanoate <=> 4-Aminobutanoate. 4-Guanidinobutanoate + H2O <=> 4-Aminobutanoate + Urea (R01990, EC 3.5.3.7). Catalysed by taurocyamine/4-guanidinobutanoate/3-guanidinopropanoate hydrolase: Agmat (102906783).
* D-Arginine <=> 5-Guanidino-2-oxopentanoate. D-Arginine + H2O + Oxygen <=> 5-Guanidino-2-oxopentanoate + Ammonia + Hydrogen peroxide (R02923, EC 1.4.3.3). Catalysed by D-amino-acid oxidase: Dao.
* L-Citrulline <=> L-Arginine. 2 L-Arginine + 4 Oxygen + 3 NADPH + 3 H+ <=> 2 Nitric oxide + 2 L-Citrulline + 3 NADP+ + 4 H2O (R00557, EC 1.14.13.39). Catalysed by nitric-oxide synthase, brain: Nos1; nitric-oxide synthase, inducible: Nos2; nitric-oxide synthase, endothelial: Nos3.
* Pyridoxal phosphate <=> Pyridoxamine phosphate. Pyridoxamine phosphate + H2O + Oxygen <=> Pyridoxal phosphate + Ammonia + Hydrogen peroxide (R00277, EC 1.4.3.5). Catalysed by pyridoxamine 5'-phosphate oxidase: Pnpo.
* Pyridoxamine phosphate <=> Pyridoxamine. ATP + Pyridoxamine <=> ADP + Pyridoxamine phosphate (R02493, EC 2.7.1.35). Catalysed by pyridoxine kinase: 102922194.
* Pyridoxamine phosphate <=> Pyridoxamine. Pyridoxamine + Orthophosphate <=> Pyridoxamine phosphate + H2O (R02494, EC 3.1.3.74). Catalysed by pyridoxal phosphatase: Pdxp; pyridoxal phosphate phosphatase PHOSPHO2: Phospho2.
* D-Gluconic acid <=> D-Glucono-1,5-lactone. D-Glucono-1,5-lactone + H2O <=> D-Gluconic acid (R01519, EC 3.1.1.17). Catalysed by gluconolactonase: Rgn.
* D-Gluconic acid <=> 6-Phospho-D-gluconate. ATP + D-Gluconic acid <=> ADP + 6-Phospho-D-gluconate (R01737, EC 2.7.1.12). Catalysed by gluconokinase: Idnk (102921422).
* Tryptamine <=> Indole-3-acetaldehyde. Tryptamine + H2O + Oxygen <=> Indole-3-acetaldehyde + Ammonia + Hydrogen peroxide (R02173, EC 1.4.3.4). Catalysed by monoamine oxidase: Maob.
* Pregnenolone <=> 3beta-Hydroxypregn-5-en-20-one sulfate. Pregnenolone + 3'-Phosphoadenylyl sulfate <=> 3beta-Hydroxypregn-5-en-20-one sulfate + Adenosine 3',5'-bisphosphate (R08978, EC 2.8.2.2). Catalysed by alcohol sulfotransferase: Sult2b1.
* Androstenedione <=> 11beta-Hydroxyandrost-4-ene-3,17-dione. 2 Reduced adrenal ferredoxin + Androstenedione + Oxygen + 2 H+ <=> 11beta-Hydroxyandrost-4-ene-3,17-dione + 2 Oxidized adrenal ferredoxin + H2O (R02725, EC 1.14.15.4). Catalysed by steroid 11beta-monooxygenase: 102924048.
* 11beta-Hydroxyandrost-4-ene-3,17-dione <=> Adrenosterone. 11beta-Hydroxyandrost-4-ene-3,17-dione + NADP+ <=> Adrenosterone + NADPH + H+ (R04758, EC 1.1.1.146). Catalysed by corticosteroid 11-beta-dehydrogenase isozyme 1: Hsd11b1.
* Androstenedione <=> 5alpha-Androstane-3,17-dione. 5alpha-Androstane-3,17-dione + NADP+ <=> Androstenedione + NADPH + H+ (R10242, EC 1.3.1.22). Catalysed by 3-oxo-5-alpha-steroid 4-dehydrogenase 1: Srd5a1; 3-oxo-5-alpha-steroid 4-dehydrogenase 2: Srd5a2; 3-oxo-5-alpha-steroid 4-dehydrogenase 3 / polyprenol reductase: Srd5a3.
* 5alpha-Androstane-3,17-dione <=> Dihydrotestosterone. 5alpha-Androstane-3,17-dione + NADPH + H+ <=> Dihydrotestosterone + NADP+ (R13220, EC 1.1.1.51). Catalysed by aldo-keto reductase family 1 member C3: 102909418.
